workspaceSIIIKEstillAddingMetsAndMBs12thSep (franciscozorrilla/Chalmers-iGEM2018): Sesquiterpenoid and triterpenoid biosynthesis
Organism: an organism or community that the file does not name
3 reactions and 2 genes.

reaction | equation | compartment | EC | gene rule | PMID
r_1012: squalene synthase | 2 farnesyl diphosphate + H+ + NADPH -> 2 diphosphate + NADP(+) + squalene | system | 2.5.1.21 | KQC43388.1 | -
r_1010: squalene epoxidase (NAD) | H+ + NADH + oxygen + squalene -> (S)-2,3-epoxysqualene + H2O + NAD | system | 1.14.14.17 | KQC43721.1 | -
r_1011: squalene epoxidase (NADP) | H+ + NADPH + oxygen + squalene -> (S)-2,3-epoxysqualene + H2O + NADP(+) | system | 1.14.14.17 | KQC43721.1 | -